The Consensus Genome-Scale Metabolic Model of Kluyveromyces marxianus (LabFisUFV/KmarxianusEthanol): Lipoic acid metabolism
Organism: Kluyveromyces marxianus
3 reactions and 2 genes.

1. apoprotein[c]+lipoyl-AMP[c]<=>AMP[c]+protein N6-(lipoyl)lysine[c], EC 2.7.7.63
   apoprotein + lipoyl-AMP <-> AMP + H+ + protein N6-(lipoyl)lysine  (cytoplasm)
   Genes: AIM22

2. octanoyl-[acp]:protein N6-octanoyltransferase, EC 2.3.1.181
   apoprotein + octanoyl-ACP <-> ACP1 + protein N6-(octanoyl)lysine  (mitochondrion)
   Genes: LIPB

3. lipoyl-[acp]:protein N6-lipoyltransferase, EC 2.3.1.181
   apoprotein + lipoyl-[acp] <-> ACP1 + protein N6-(lipoyl)lysine  (mitochondrion)
   Genes: LIPB